PaH2_transposed_filled_constrained (YahyaFarooqi/AntiGEM): Membrane Lipid Metabolism
Organism: Bacillus subtilis subsp. subtilis str. 168
17 reactions and 10 genes.
The model file names no subsystems; reactions are grouped by the subsystem or pathway that their identifiers have in BiGG, VMH, KEGG or MetaCyc, so a group may be only a fragment of its pathway.

- Acetyl-CoA + Butanoyl-CoA => 3-Oxohexanoyl-CoA + CoA in the cytosol. Acetyl-CoA C-acyltransferase (butanoyl-CoA) (r) (EC 2.3.1.9, 2.3.1.16), encoded by fadA [BSU32830]. Rhea 31114, 31113; KEGG R01177; MetaNetX MNXR95196.
- 3-Oxohexanoyl-CoA + H+ + NADH => (S)-3-Hydroxyhexanoyl-CoA + NAD+ in the cytosol. 3-hydroxyacyl-CoA dehydrogenase (3-oxohexanoyl-CoA) (EC 1.1.1.35, 1.1.1.211), encoded by fadN [BSU32840]. Rhea 31145, 31144; KEGG R04748; MetaNetX MNXR100543.
- (S)-3-Hydroxyhexanoyl-CoA => H2O + Trans-Hex-2-enoyl-CoA in the cytosol. 3-hydroxyacyl-CoA dehydratase (3-hydroxyhexanoyl-CoA) (EC 4.2.1.17, 4.2.1.74), encoded by fadB [BSU28540] or ldeF [BSU18220]. Rhea 30548, 30547; KEGG R04749; MetaNetX MNXR97886.
- Acetyl-CoA + Hexanoyl-CoA (n-C6:0CoA) => 3-Oxooctanoyl-CoA + CoA in the cytosol. Acetyl-CoA C-acyltransferase (hexanoyl-CoA) (r) (EC 2.3.1.9), encoded by fadA [BSU32830]. MetaNetX MNXR95197.
- 3-Oxooctanoyl-CoA + H+ + NADH => (S)-3-Hydroxyoctanoyl-CoA + NAD+ in the cytosol. 3-hydroxyacyl-CoA dehydrogenase (3-oxooctanoyl-CoA) (EC 1.1.1.35, 1.1.1.211), encoded by fadN [BSU32840]. Rhea 31196, 31198; KEGG R04745; MetaNetX MNXR100544.
- (S)-3-Hydroxyoctanoyl-CoA => H2O + Trans-Oct-2-enoyl-CoA in the cytosol. 3-hydroxyacyl-CoA dehydratase (3-hydroxyoctanoyl-CoA) (EC 4.2.1.17, 4.2.1.74), encoded by ldeF [BSU18220] or fadB [BSU28540]. Rhea 31202, 31200; KEGG R04746; MetaNetX MNXR97888.
- Acetyl-CoA + Octanoyl-CoA (n-C8:0CoA) => 3-Oxodecanoyl-CoA + CoA in the cytosol. Acetyl-CoA C-acyltransferase (octanoyl-CoA) (r) (EC 2.3.1.9, 2.3.1.16), encoded by fadA [BSU32830]. Rhea 31087, 31089; KEGG R03778; MetaNetX MNXR95198.
- 3-Oxodecanoyl-CoA + H+ + NADH => (S)-3-Hydroxydecanoyl-CoA + NAD+ in the cytosol. 3-hydroxyacyl-CoA dehydrogenase (3-oxodecanoyl-CoA) (EC 1.1.1.35, 1.1.1.211), encoded by fadN [BSU32840]. Rhea 31190, 31187; KEGG R04743; MetaNetX MNXR100545.
- (S)-3-Hydroxydecanoyl-CoA => Trans-Dec-2-enoyl-CoA + H2O in the cytosol. 3-hydroxyacyl-CoA dehydratase (3-hydroxydecanoyl-CoA) (EC 4.2.1.17, 4.2.1.74), encoded by ldeF [BSU18220] or fadB [BSU28540]. Rhea 31193, 31191; KEGG R04744; MetaNetX MNXR97889.
- Acetyl-CoA + Tetradecanoyl-CoA (n-C14:0CoA) => 3-Oxohexadecanoyl-CoA + CoA in the cytosol. Acetyl-CoA C-acyltransferase (tetradecanoyl-CoA) (r) (EC 2.3.1.9, 2.3.1.16, 2.3.1.155), encoded by fadA [BSU32830]. Rhea 18163, 18164; KEGG R03991; MetaNetX MNXR95203.
- 3-Oxohexadecanoyl-CoA + H+ + NADH => (S)-3-Hydroxyhexadecanoyl-CoA + NAD+ in the cytosol. 3-hydroxyacyl-CoA dehydrogenase (3-oxohexadecanoyl-CoA) (EC 1.1.1.35, 1.1.1.211), encoded by fadN [BSU32840]. Rhea 31161, 31160; KEGG R04737; MetaNetX MNXR100548.
- (S)-3-Hydroxyhexadecanoyl-CoA => H2O + Trans-Hexadec-2-enoyl-CoA in the cytosol. 3-hydroxyacyl-CoA dehydratase (3-hydroxyhexadecanoyl-CoA) (EC 4.2.1.17, 4.2.1.74), encoded by ldeF [BSU18220] or fadB [BSU28540]. Rhea 31163, 31166; KEGG R04738; MetaNetX MNXR97892.
- 2 Acetyl-CoA => Acetoacetyl-CoA + CoA in the cytosol. Acetyl-CoA C-acetyltransferase (EC 2.3.1.9), encoded by mmgA [BSU24170]. Rhea 21038, 21037; KEGG R00238; MetaNetX MNXR95194.
- Acetyl-CoA + ATP + Bicarbonate => ADP + H+ + Malonyl CoA + Phosphate in the cytosol. Acetyl-CoA carboxylase (EC 6.4.1.2), encoded by accA [BSU29200] and accD [BSU29210] and accB [BSU24350] and accC [BSU24340] and birA [BSU22440]. Rhea 11308, 11311; KEGG R00742; MetaNetX MNXR95219.
- 3-Oxododecanoyl-CoA + H+ + NADH => (S)-3-Hydroxydodecanoyl-CoA + NAD+ in the cytosol. 3-hydroxyacyl-CoA dehydrogenase (3-oxododecanoyl-CoA) (EC 1.1.1.35, 1.1.1.211), encoded by fadN [BSU32840]. Rhea 31182, 31181; KEGG R04741; MetaNetX MNXR100546.
- 3-Oxotetradecanoyl-CoA + H+ + NADH => (S)-3-Hydroxytetradecanoyl-CoA + NAD+ in the cytosol. 3-hydroxyacyl-CoA dehydrogenase (3-oxotetradecanoyl-CoA) (EC 1.1.1.35, 1.1.1.211), encoded by fadN [BSU32840]. Rhea 31169, 31167; KEGG R04739; MetaNetX MNXR100547.
- (S)-3-Hydroxytetradecanoyl-CoA => H2O + Trans-Tetradec-2-enoyl-CoA in the cytosol. 3-hydroxyacyl-CoA dehydratase (3-hydroxytetradecanoyl-CoA) (EC 4.2.1.17, 4.2.1.74), encoded by ldeF [BSU18220] or fadB [BSU28540]. Rhea 31173, 31171; KEGG R04740; MetaNetX MNXR97891.

Genes: fadA, mmgA, accA, accD, accB, accC, birA, fadN, fadB, ldeF